Pathway: Arginine and proline metabolism - Pasteurella multocida 36950
KEGG pathway pmp00330
Organism: Pasteurella multocida 36950 (Prokaryotes > Bacteria > other Gammaproteobacteria > Pasteurella)
Projected from a reference pathway through KEGG orthologs, so not all of it need apply to this organism.
Class: Metabolism > Amino acid metabolism

Proline biosynthesis, glutamate => proline (module M00015, complete in this genome)
1) L-Glutamate => L-Glutamyl 5-phosphate. ATP + L-Glutamate <=> ADP + L-Glutamyl 5-phosphate (R00239, EC 2.7.2.11). Catalysed by glutamate 5-kinase: proB (Pmu_14380).
2) L-Glutamyl 5-phosphate => L-Glutamate 5-semialdehyde. L-Glutamate 5-semialdehyde + Orthophosphate + NADP+ <=> L-Glutamyl 5-phosphate + NADPH + H+ (R03313, EC 1.2.1.41). Catalysed by glutamate-5-semialdehyde dehydrogenase: proA (Pmu_02390).
3) L-Glutamate 5-semialdehyde <=> (S)-1-Pyrroline-5-carboxylate. L-Glutamate 5-semialdehyde <=> (S)-1-Pyrroline-5-carboxylate + H2O (R03314). Non-enzymatic.
4) (S)-1-Pyrroline-5-carboxylate <=> L-Proline. L-Proline + NADP+ <=> (S)-1-Pyrroline-5-carboxylate + NADPH + H+ (R01251, EC 1.5.1.2). Catalysed by pyrroline-5-carboxylate reductase: proC (Pmu_12240).

Proline degradation, proline => glutamate (module M00970, complete in this genome)
1) L-Proline => (S)-1-Pyrroline-5-carboxylate. L-Proline + Quinone <=> (S)-1-Pyrroline-5-carboxylate + Hydroquinone (R01253, EC 1.5.5.2). Catalysed by RHH-type transcriptional regulator, proline utilization regulon repressor / proline dehydrogenase / delta 1-pyrroline-5-carboxylate dehydrogenase: putA (Pmu_06560).
2) (S)-1-Pyrroline-5-carboxylate <=> L-Glutamate 5-semialdehyde. L-Glutamate 5-semialdehyde <=> (S)-1-Pyrroline-5-carboxylate + H2O (R03314). Non-enzymatic.
3) L-Glutamate 5-semialdehyde => L-Glutamate. L-Glutamate 5-semialdehyde + NADP+ + H2O <=> L-Glutamate + NADPH + H+ (R13148, EC 1.2.1.88). Catalysed by RHH-type transcriptional regulator, proline utilization regulon repressor / proline dehydrogenase / delta 1-pyrroline-5-carboxylate dehydrogenase: putA.

Polyamine biosynthesis, arginine => agmatine => putrescine => spermidine (module M00133, partly present)
1) L-Arginine => Agmatine. L-Arginine <=> Agmatine + CO2 (R00566, EC 4.1.1.19). Catalysed by arginine decarboxylase: speA (Pmu_16330).
2) Agmatine => Putrescine. Agmatine + H2O <=> Putrescine + Urea (R01157, EC 3.5.3.11). Catalysed by agmatinase: speB (Pmu_16320).
3) New starting compound: S-Adenosyl-L-methionine => S-Adenosylmethioninamine. Reaction R00178. No gene is listed for this step.
4) S-Adenosylmethioninamine + Putrescine => Spermidine. Reaction R01920. No gene is listed for this step.

Further reactions
gamma-L-Glutamylputrescine => gamma-Glutamyl-gamma-aminobutyraldehyde. gamma-L-Glutamylputrescine + H2O + Oxygen <=> gamma-Glutamyl-gamma-aminobutyraldehyde + Ammonia + Hydrogen peroxide (R07415, EC 1.4.3.-). Catalysed by gamma-glutamylputrescine oxidase: ordL (Pmu_16340).
(S)-1-Pyrroline-5-carboxylate <=> L-Proline. L-Proline + NAD+ <=> (S)-1-Pyrroline-5-carboxylate + NADH + H+ (R01248, EC 1.5.1.2). Catalysed by pyrroline-5-carboxylate reductase: proC.
L-Ornithine => Putrescine. L-Ornithine <=> Putrescine + CO2 (R00670, EC 4.1.1.17). Catalysed by ornithine decarboxylase: speF (Pmu_08860).
Carboxyspermidine => Spermidine. Carboxyspermidine <=> Spermidine + CO2 (R09081, EC 4.1.1.96). Catalysed by carboxynorspermidine decarboxylase: Pmu_04350.
Creatinine => N-Methylhydantoin. Creatinine + H2O <=> N-Methylhydantoin + Ammonia (R02922, EC 3.5.4.21). Catalysed by cytosine/creatinine deaminase: codA (Pmu_06320).
L-Glutamate 5-semialdehyde => L-Glutamate. L-Glutamate 5-semialdehyde + NAD+ + H2O <=> L-Glutamate + NADH + H+ (R00245, EC 1.2.1.88). Catalysed by RHH-type transcriptional regulator, proline utilization regulon repressor / proline dehydrogenase / delta 1-pyrroline-5-carboxylate dehydrogenase: putA.
(S)-1-Pyrroline-5-carboxylate => L-Glutamate. (S)-1-Pyrroline-5-carboxylate + NAD+ + 2 H2O <=> L-Glutamate + NADH + H+ (R00707, EC 1.2.1.88). Catalysed by RHH-type transcriptional regulator, proline utilization regulon repressor / proline dehydrogenase / delta 1-pyrroline-5-carboxylate dehydrogenase: putA.
L-1-Pyrroline-3-hydroxy-5-carboxylate => Hydroxyproline. Hydroxyproline + NAD+ <=> L-1-Pyrroline-3-hydroxy-5-carboxylate + NADH + H+ (R03291, EC 1.5.1.2). Catalysed by pyrroline-5-carboxylate reductase: proC.
L-1-Pyrroline-3-hydroxy-5-carboxylate => Hydroxyproline. Hydroxyproline + NADP+ <=> L-1-Pyrroline-3-hydroxy-5-carboxylate + NADPH + H+ (R03293, EC 1.5.1.2). Catalysed by pyrroline-5-carboxylate reductase: proC.
L-4-Hydroxyglutamate semialdehyde => L-erythro-4-Hydroxyglutamate. L-erythro-4-Hydroxyglutamate + NADH + H+ <=> L-4-Hydroxyglutamate semialdehyde + NAD+ + H2O (R05051, EC 1.2.1.88). Catalysed by RHH-type transcriptional regulator, proline utilization regulon repressor / proline dehydrogenase / delta 1-pyrroline-5-carboxylate dehydrogenase: putA.
L-erythro-4-Hydroxyglutamate => (4R)-4-Hydroxy-2-oxoglutarate. L-erythro-4-Hydroxyglutamate + 2-Oxoglutarate <=> (4R)-4-Hydroxy-2-oxoglutarate + L-Glutamate (R05052, EC 2.6.1.1). Catalysed by aspartate aminotransferase: aspC (Pmu_06880).
L-1-Pyrroline-3-hydroxy-5-carboxylate => L-erythro-4-Hydroxyglutamate. L-1-Pyrroline-3-hydroxy-5-carboxylate + NAD+ + 2 H2O <=> L-erythro-4-Hydroxyglutamate + NADH + H+ (R04444, EC 1.2.1.88). Catalysed by RHH-type transcriptional regulator, proline utilization regulon repressor / proline dehydrogenase / delta 1-pyrroline-5-carboxylate dehydrogenase: putA.
L-1-Pyrroline-3-hydroxy-5-carboxylate => L-erythro-4-Hydroxyglutamate. L-1-Pyrroline-3-hydroxy-5-carboxylate + NADP+ + 2 H2O <=> L-erythro-4-Hydroxyglutamate + NADPH + H+ (R04445, EC 1.2.1.88). Catalysed by RHH-type transcriptional regulator, proline utilization regulon repressor / proline dehydrogenase / delta 1-pyrroline-5-carboxylate dehydrogenase: putA.
Carboxynorspermidine => Norspermidine. Carboxynorspermidine <=> Norspermidine + CO2 (R09082, EC 4.1.1.96). Catalysed by carboxynorspermidine decarboxylase: Pmu_04350.

Modules complete in this genome
Proline biosynthesis, glutamate => proline (M00015)
Proline degradation, proline => glutamate (M00970)
